Pathway: Pantothenate and CoA biosynthesis - Salmonella enterica subsp. enterica serovar Enteritidis P125109
KEGG pathway set00770
Organism: Salmonella enterica subsp. enterica serovar Enteritidis P125109 (Prokaryotes > Bacteria > Enterobacteria > Salmonella)
Derived from the reference map by orthology, which does not show that the pathway is active here.
Class: Metabolism > Metabolism of cofactors and vitamins

## Pantothenate biosynthesis, valine/L-aspartate => pantothenate (module M00119, complete in this genome)
1) L-Valine <=> 3-Methyl-2-oxobutanoic acid. L-Valine + 2-Oxoglutarate <=> 3-Methyl-2-oxobutanoic acid + L-Glutamate (R01214, EC 2.6.1.42). Catalysed by branched-chain amino acid aminotransferase: ilvE (SEN3709).
2) 3-Methyl-2-oxobutanoic acid => 2-Dehydropantoate. 5,10-Methylenetetrahydrofolate + 3-Methyl-2-oxobutanoic acid + H2O <=> Tetrahydrofolate + 2-Dehydropantoate (R01226, EC 2.1.2.11). Catalysed by 3-methyl-2-oxobutanoate hydroxymethyltransferase: panB (SEN0187).
3) 2-Dehydropantoate <=> (R)-Pantoate. (R)-Pantoate + NADP+ <=> 2-Dehydropantoate + NADPH + H+ (R02472, EC 1.1.1.169). Catalysed by 2-dehydropantoate 2-reductase: SEN2553, apbA (SEN0416).
4) New starting compound: L-Aspartate => beta-Alanine. L-Aspartate <=> beta-Alanine + CO2 (R00489, EC 4.1.1.11). Catalysed by aspartate 1-decarboxylase: panD (SEN0185).
5) (R)-Pantoate + beta-Alanine => Pantothenate. ATP + (R)-Pantoate + beta-Alanine <=> AMP + Diphosphate + Pantothenate (R02473, EC 6.3.2.1). Catalysed by pantoate--beta-alanine ligase: panC (SEN0186).

## Coenzyme A biosynthesis, pantothenate => CoA (module M00120, complete in this genome)
1) Pantothenate => D-4'-Phosphopantothenate. ATP + Pantothenate <=> ADP + D-4'-Phosphopantothenate (R03018, EC 2.7.1.33). Catalysed by type I pantothenate kinase: coaA (SEN3928).
2) D-4'-Phosphopantothenate => (R)-4'-Phosphopantothenoyl-L-cysteine. CTP + D-4'-Phosphopantothenate + L-Cysteine <=> CMP + Diphosphate + (R)-4'-Phosphopantothenoyl-L-cysteine (R04231, EC 6.3.2.5). Catalysed by phosphopantothenoylcysteine decarboxylase / phosphopantothenate---cysteine ligase: dfp (SEN3552).
3) (R)-4'-Phosphopantothenoyl-L-cysteine => Pantetheine 4'-phosphate. (R)-4'-Phosphopantothenoyl-L-cysteine <=> Pantetheine 4'-phosphate + CO2 (R03269, EC 4.1.1.36). Catalysed by phosphopantothenoylcysteine decarboxylase / phosphopantothenate---cysteine ligase: dfp.
4) Pantetheine 4'-phosphate <=> Dephospho-CoA. ATP + Pantetheine 4'-phosphate <=> Diphosphate + Dephospho-CoA (R03035, EC 2.7.7.3). Catalysed by pantetheine-phosphate adenylyltransferase: kdtB (SEN3547).
5) Dephospho-CoA => CoA. ATP + Dephospho-CoA <=> ADP + CoA (R00130, EC 2.7.1.24). Catalysed by dephospho-CoA kinase: yacE (SEN0144).

## Further reactions
* Pantetheine 4'-phosphate <=> Dephospho-CoA. Dephospho-CoA + H2O <=> Pantetheine 4'-phosphate + AMP (R03036, EC 3.6.1.9). Catalysed by nucleoside triphosphate diphosphatase: mazG (SEN2793).
* CoA + Apo-[acyl-carrier protein] => Acyl-carrier protein + Adenosine 3',5'-bisphosphate. CoA + Apo-[acyl-carrier protein] <=> Adenosine 3',5'-bisphosphate + Acyl-carrier protein (R01625, EC 2.7.8.7, 2.7.8.-). Catalysed by holo-[acyl-carrier protein] synthase: acpS (SEN2557); 4'-phosphopantetheinyl transferase: acpT (SEN3406).
* Acyl-carrier protein => Pantetheine 4'-phosphate + Apo-[acyl-carrier protein]. Acyl-carrier protein + H2O <=> Pantetheine 4'-phosphate + Apo-[acyl-carrier protein] (R01623, EC 3.1.4.14). Catalysed by acyl carrier protein phosphodiesterase: yajB (SEN0386).
* Pyruvate => (S)-2-Acetolactate. (S)-2-Acetolactate + CO2 <=> 2 Pyruvate (R00226, EC 2.2.1.6). Catalysed by acetolactate synthase I/II/III large subunit: ilvI (SEN0117), ilvG (SEN3707), ilvB (SEN3612); acetolactate synthase I/III small subunit: ilvH (SEN0118), ilvN (SEN3611); acetolactate synthase II small subunit: ilvM (SEN3708).
* (S)-2-Acetolactate => (R)-2,3-Dihydroxy-3-methylbutanoate. (R)-2,3-Dihydroxy-3-methylbutanoate + NADP+ <=> (S)-2-Acetolactate + NADPH + H+ (R04439, EC 1.1.1.86). Catalysed by ketol-acid reductoisomerase: ilvC (SEN3715).
* (R)-2,3-Dihydroxy-3-methylbutanoate => 3-Methyl-2-oxobutanoic acid. (R)-2,3-Dihydroxy-3-methylbutanoate <=> 3-Methyl-2-oxobutanoic acid + H2O (R04441, EC 4.2.1.9). Catalysed by dihydroxy-acid dehydratase: ilvD (SEN3710), SEN3355.
* 5,6-Dihydrouracil <=> Uracil. 5,6-Dihydrouracil + NAD+ <=> Uracil + NADH + H+ (R00977, EC 1.3.1.1). Catalysed by dihydropyrimidine dehydrogenase (NAD+) subunit PreT: SEN2179; dihydropyrimidine dehydrogenase (NAD+) subunit PreA: yeiA (SEN2180).
* Pantetheine => Pantetheine 4'-phosphate. ATP + Pantetheine <=> ADP + Pantetheine 4'-phosphate (R02971, EC 2.7.1.33). Catalysed by type I pantothenate kinase: coaA.
* N-((R)-Pantothenoyl)-L-cysteine => (R)-4'-Phosphopantothenoyl-L-cysteine. ATP + N-((R)-Pantothenoyl)-L-cysteine <=> ADP + (R)-4'-Phosphopantothenoyl-L-cysteine (R04391, EC 2.7.1.33). Catalysed by type I pantothenate kinase: coaA.

## Modules complete in this genome
* Valine/isoleucine biosynthesis, pyruvate => valine / 2-oxobutanoate => isoleucine (M00019)
* Pantothenate biosynthesis, valine/L-aspartate => pantothenate (M00119)
* Coenzyme A biosynthesis, pantothenate => CoA (M00120)
